Inorganic Ion Transport and Metabolism in Selenomonas sputigena ATCC 35185
Subsystem of KBase model GCF_000208405.1, a genome-scale metabolic model of Selenomonas sputigena ATCC 35185. It holds 7 reactions and 10 genes.
The model file names no subsystems; reactions are grouped by the subsystem or pathway that their identifiers have in BiGG, VMH, KEGG or MetaCyc, so a group may be only a fragment of its pathway.

- H+ [extracellular space] + Nitrite [extracellular space] <-> H+ [cytosol] + Nitrite [cytosol]. nitrite transport in via proton symport, reversible, encoded by SELSP_RS03870 and SELSP_RS03580.
- H2O [cytosol] + ATP [cytosol] + Cd2+ [cytosol] -> ADP [cytosol] + Phosphate [cytosol] + H+ [cytosol] + Cd2+ [extracellular space]. Cadmium-translocating P-type ATPase (EC 3.6.3.3, 3.6.3.46, 3.A.3.-.-), encoded by SELSP_RS09285 and SELSP_RS10920 and SELSP_RS00435 and SELSP_RS02800 and SELSP_RS08305 and SELSP_RS07155.
- H2O [cytosol] + ATP [cytosol] + Fe2+ [extracellular space] -> ADP [cytosol] + Phosphate [cytosol] + H+ [cytosol] + Fe2+ [cytosol]. iron (II) transport via ABC system, encoded by SELSP_RS02815.
- H2O [cytosol] + ATP [cytosol] + Zn2+ [extracellular space] -> ADP [cytosol] + Phosphate [cytosol] + Zn2+ [cytosol] + H+ [cytosol]. zinc transport via ABC system (EC 3.A.1.15.-, 7.2.2.s), encoded by SELSP_RS06485.
- H2O [cytosol] + ATP [cytosol] + fe3 [extracellular space] -> ADP [cytosol] + Phosphate [cytosol] + H+ [cytosol] + fe3 [cytosol]. ATP phosphohydrolase (ferric-ion-transporting) (EC 3.6.3.30, 7.2.2.e), no gene assigned.
- H2O [cytosol] + ATP [cytosol] + Hg2+ [cytosol] -> ADP [cytosol] + Phosphate [cytosol] + H+ [cytosol] + Hg2+ [extracellular space]. Mercury (Hg+2) ABC transporter, encoded by SELSP_RS10920 and SELSP_RS09285 and SELSP_RS00435 and SELSP_RS02800 and SELSP_RS08305 and SELSP_RS07155.
- Sulfate + H+ -> 2 O2 + H2S in the cytosol. Hydrogen sulfide oxidation, no gene assigned.